Proline Synthesis in Listeria innocua Clip11262
Subsystem of Listeria_innocua_Clip11262_SEED_model (yw595/SEED), a genome-scale metabolic model of Listeria innocua Clip11262. It holds 5 reactions and 5 genes.

reaction | equation | compartment | EC | gene rule | PMID
rxn00179: ATP:L-glutamate 5-phosphotransferase | ATP + L-Glutamate + H+ <=> ADP + L-Glutamyl 5-phosphate | cytosol | 2.7.2.11 | peg.1218 | -
rxn02373: L-Glutamate-5-semialdehyde:NADP+ 5-oxidoreductase (phosphorylationg) | NADPH + L-Glutamyl 5-phosphate => NADP + Phosphate + L-Glutamate5-semialdehyde | cytosol | 1.2.1.41 | peg.1217 | -
rxn00929: L-Proline:NAD+ 5-oxidoreductase | NAD + L-Proline <=> NADH + H+ + 1-Pyrroline-5-carboxylate | cytosol | 1.5.1.2 | (peg.1413) or (peg.412) | -
rxn00931: L-Proline:NADP+ 5-oxidoreductase | NADP + L-Proline <=> NADPH + H+ + 1-Pyrroline-5-carboxylate | cytosol | 1.5.1.2 | (peg.1413) or (peg.412) | -
rxn00184: L-Glutamate:NADP+ oxidoreductase (deaminating) | H2O + NADP + L-Glutamate <=> NADPH + NH3 + 2-Oxoglutarate + H+ | cytosol | 1.4.1.4 | peg.565 | -